One subsystem of AGORA2 Staphylococcus aureus A9754, a genome-scale metabolic model of Staphylococcus aureus A9754, version 2.01: 14 reactions and 13 genes.

- D-ribulose 5-phosphate(2-) => 3,4-dihydroxy-2-butanone 4-phosphate + Formate + H+ in the cytosol. 3,4-Dihydroxy-2-butanone-4-phosphate synthase (EC 4.1.99.12), encoded by 553590.4.1989_6.peg.
- 4-(1-D-Ribitylamino)-5-aminouracil + 3,4-dihydroxy-2-butanone 4-phosphate => 6,7-Dimethyl-8-(1-D-ribityl)lumazine + 2 H2O + phosphate in the cytosol. riboflavin synthase (EC 2.5.1.9), encoded by 553590.4.1988_8.peg.
- 2 6,7-Dimethyl-8-(1-D-ribityl)lumazine => 4-(1-D-Ribitylamino)-5-aminouracil + Riboflavin in the cytosol. riboflavin synthase (EC 2.5.1.9), encoded by 553590.4.1990_10.peg.
- ATP + Riboflavin => ADP + FMN + H+ in the cytosol. Riboflavin Kinase (EC 2.7.1.26), encoded by 553590.4.324_17_19.peg.
- ATP + FMN + H+ => FAD + Diphosphate in the cytosol. FMN Adenylyltransferase (EC 2.7.7.2), encoded by 553590.4.324_17_19.peg.
- FMN + H+ + NADH => Reduced FMN + NAD+ in the cytosol. FMN reductase (EC 1.5.1.29), encoded by SKAG_RS14745.
- 2,5-Diamino-6-(ribosylamino)-4-(3H)-pyrimidinone 5-phosphate + H2O + H+ => 5-Amino-6-(5-phosphoribosylamino)uracil + Ammonium in the cytosol. diaminohydroxyphosphoribosylaminopryrimidine deaminase (25drapp) (EC 3.5.4.26), encoded by 553590.4.1991_2_5.peg.
- 5-Amino-6-(5-phosphoribosylamino)uracil + H+ + NADPH => 5-Amino-6-(5-phosphoribitylamino)uracil + NADP+ in the cytosol. 5-amino-6-(5-phosphoribosylamino)uracil reductase (EC 1.1.1.193), encoded by 553590.4.1991_2_5.peg.
- 5-Amino-6-(5-phosphoribitylamino)uracil + H2O => 4-(1-D-Ribitylamino)-5-aminouracil + phosphate in the cytosol. pyrimidine phosphatase (EC 3.1.3.-), encoded by 553590.4.14.peg.
- 4 Fe2+ + 4 H+ + O2 => 4 Fe3+ + 2 H2O in the cytosol. Ferroxidase (EC 1.16.3.1), encoded by SKAG_RS15325.
- GTP + 3 H2O => 2,5-Diamino-6-hydroxy-4-(5-phosphoribosylamino)-pyrimidine + Formate + 2 H+ + Diphosphate in the cytosol. GTP cyclohydrolase II (EC 3.5.4.25), encoded by 553590.4.1989_6.peg.
- 2,5-Diamino-6-hydroxy-4-(5-phosphoribosylamino)-pyrimidine + H2O + H+ => 5-Amino-6-(5-phosphoribosylamino)uracil + Ammonium in the cytosol. diaminohydroxyphosphoribosylaminopyrimidine deaminase (EC 3.5.4.26), encoded by SKAG_RS14470 and SKAG_RS14470.
- ATP + GTP => AMP + Guanosine 3-diphosphate 5-triphosphate + H+ in the cytosol. GTP diphosphokinase (EC 2.7.6.5), encoded by SKAG_RS08310 or (SKAG_RS12905 or SKAG_RS05005).
- H2O + NMN => phosphate + N-Ribosylnicotinamide in the cytosol. 5-Nucleotidase (dTMP) (EC 3.1.3.35, 3.1.3.5, 3.1.3.89), encoded by SKAG_RS14080.

Genes: 553590.4.1991_2_5.peg, 553590.4.1989_6.peg, SKAG_RS14470, SKAG_RS15325, 553590.4.324_17_19.peg, SKAG_RS14745, SKAG_RS08310, SKAG_RS12905, SKAG_RS05005, SKAG_RS14080, 553590.4.14.peg, 553590.4.1988_8.peg, 553590.4.1990_10.peg

Subsystem: Vitamin B2 metabolism